A KEGG organism pathway
Organism: Acinetobacter shaoyimingii (Prokaryotes > Bacteria > other Gammaproteobacteria > Acinetobacter)
Genes are placed on KEGG's reference pathway by orthology. The organism may not use every step.

## Reaction sequence 1
1) D-Fructose 6-phosphate => D-Glucosamine 6-phosphate. L-Glutamine + D-Fructose 6-phosphate <=> L-Glutamate + D-Glucosamine 6-phosphate (R00768, EC 2.6.1.16). Catalysed by glutamine---fructose-6-phosphate transaminase (isomerizing): glmS (G8E00_15725).
2) D-Glucosamine 6-phosphate => alpha-D-Glucosamine 1-phosphate. alpha-D-Glucosamine 1-phosphate <=> D-Glucosamine 6-phosphate (R02060, EC 5.4.2.10). Catalysed by phosphoglucosamine mutase: glmM (G8E00_00950).
3) alpha-D-Glucosamine 1-phosphate => N-Acetyl-alpha-D-glucosamine 1-phosphate. Acetyl-CoA + alpha-D-Glucosamine 1-phosphate <=> CoA + N-Acetyl-alpha-D-glucosamine 1-phosphate (R05332, EC 2.3.1.157). Catalysed by bifunctional UDP-N-acetylglucosamine pyrophosphorylase / glucosamine-1-phosphate N-acetyltransferase: glmU (G8E00_15720).
4) N-Acetyl-alpha-D-glucosamine 1-phosphate => UDP-N-acetyl-alpha-D-glucosamine. UTP + N-Acetyl-alpha-D-glucosamine 1-phosphate <=> Diphosphate + UDP-N-acetyl-alpha-D-glucosamine (R00416, EC 2.7.7.23). Catalysed by bifunctional UDP-N-acetylglucosamine pyrophosphorylase / glucosamine-1-phosphate N-acetyltransferase: glmU.
5) UDP-N-acetyl-alpha-D-glucosamine => UDP-N-acetyl-3-(1-carboxyvinyl)-D-glucosamine. Phosphoenolpyruvate + UDP-N-acetyl-alpha-D-glucosamine <=> UDP-N-acetyl-3-(1-carboxyvinyl)-D-glucosamine + Orthophosphate (R00660, EC 2.5.1.7). Catalysed by UDP-N-acetylglucosamine 1-carboxyvinyltransferase: murA (G8E00_03840).
6) UDP-N-acetyl-3-(1-carboxyvinyl)-D-glucosamine => UDP-N-acetylmuramate. UDP-N-acetylmuramate + NAD+ <=> UDP-N-acetyl-3-(1-carboxyvinyl)-D-glucosamine + NADH + H+ (R03191, EC 1.3.1.98). Catalysed by UDP-N-acetylmuramate dehydrogenase: murB (G8E00_06975). Alternatively: UDP-N-acetylmuramate + NADP+ <=> UDP-N-acetyl-3-(1-carboxyvinyl)-D-glucosamine + NADPH + H+ (R03192, EC 1.3.1.98). Catalysed by UDP-N-acetylmuramate dehydrogenase: murB.

## Reaction sequence 2
1) D-Ribulose 5-phosphate => D-Arabinose 5-phosphate. D-Arabinose 5-phosphate <=> D-Ribulose 5-phosphate (R01530, EC 5.3.1.13). Catalysed by arabinose-5-phosphate isomerase: G8E00_06695.
2) D-Arabinose 5-phosphate => 3-Deoxy-D-manno-octulosonate 8-phosphate. 3-Deoxy-D-manno-octulosonate 8-phosphate + Orthophosphate <=> Phosphoenolpyruvate + D-Arabinose 5-phosphate + H2O (R03254, EC 2.5.1.55). Catalysed by 2-dehydro-3-deoxyphosphooctonate aldolase (KDO 8-P synthase): kdsA (G8E00_08920).
3) 3-Deoxy-D-manno-octulosonate 8-phosphate => 3-Deoxy-D-manno-octulosonate. 3-Deoxy-D-manno-octulosonate 8-phosphate + H2O <=> 3-Deoxy-D-manno-octulosonate + Orthophosphate (R03350, EC 3.1.3.45). Catalysed by 3-deoxy-D-manno-octulosonate 8-phosphate phosphatase (KDO 8-P phosphatase): G8E00_06700.
4) 3-Deoxy-D-manno-octulosonate => CMP-3-deoxy-D-manno-octulosonate. CTP + 3-Deoxy-D-manno-octulosonate <=> Diphosphate + CMP-3-deoxy-D-manno-octulosonate (R03351, EC 2.7.7.38). Catalysed by 3-deoxy-manno-octulosonate cytidylyltransferase (CMP-KDO synthetase): kdsB (G8E00_09545).

## Reaction sequence 3
1) D-Glucose 1-phosphate => dTDP-glucose. dTTP + D-Glucose 1-phosphate <=> Diphosphate + dTDP-glucose (R02328, EC 2.7.7.24). Catalysed by glucose-1-phosphate thymidylyltransferase: rfbA (G8E00_13330).
2) dTDP-glucose => dTDP-4-oxo-6-deoxy-D-glucose. dTDP-glucose <=> dTDP-4-oxo-6-deoxy-D-glucose + H2O (R06513, EC 4.2.1.46). Catalysed by dTDP-glucose 4,6-dehydratase: rfbB (G8E00_13340).
3) dTDP-4-oxo-6-deoxy-D-glucose <=> dTDP-4-dehydro-beta-L-rhamnose (R06514, EC 5.1.3.13). Catalysed by dTDP-4-dehydrorhamnose 3,5-epimerase: rfbC (G8E00_13325).
4) dTDP-4-dehydro-beta-L-rhamnose => dTDP-L-rhamnose. dTDP-L-rhamnose + NADP+ <=> dTDP-4-dehydro-beta-L-rhamnose + NADPH + H+ (R02777, EC 1.1.1.133). Catalysed by dTDP-4-dehydrorhamnose reductase: rfbD (G8E00_13335).

## Reaction sequence 4
1) 1,6-Anhydro-N-acetyl-beta-muramate => N-Acetylmuramic acid 6-phosphate. ATP + 1,6-Anhydro-N-acetyl-beta-muramate + H2O <=> ADP + N-Acetylmuramic acid 6-phosphate (R12755, EC 2.7.1.170). Catalysed by anhydro-N-acetylmuramic acid kinase: G8E00_16220.
2) N-Acetylmuramic acid 6-phosphate => N-Acetylmuramate. N-Acetylmuramic acid 6-phosphate + H2O <=> N-Acetylmuramate + Orthophosphate (R11785, EC 3.1.3.105). Catalysed by N-acetyl-D-muramate 6-phosphate phosphatase: G8E00_00400.
3) N-Acetylmuramate => N-Acetylmuramic acid alpha-1-phosphate. N-Acetylmuramate + ATP <=> N-Acetylmuramic acid alpha-1-phosphate + ADP (R11024, EC 2.7.1.221). Catalysed by N-acetylmuramate 1-kinase: G8E00_09590.
4) N-Acetylmuramic acid alpha-1-phosphate => UDP-N-acetylmuramate. N-Acetylmuramic acid alpha-1-phosphate + UTP <=> UDP-N-acetylmuramate + Diphosphate (R11025, EC 2.7.7.99). Catalysed by N-acetyl-alpha-D-muramate 1-phosphate uridylyltransferase: G8E00_09585.

## Reaction sequence 5
1) UDP-glucose => UDP-glucuronate. UDP-glucose + H2O + 2 NAD+ <=> UDP-glucuronate + 2 NADH + 2 H+ (R00286, EC 1.1.1.22). Catalysed by UDPglucose 6-dehydrogenase: G8E00_00560, G8E00_13380.
2) UDP-glucuronate <=> UDP-D-galacturonate (R01385, EC 5.1.3.6). Catalysed by UDP-glucuronate 4-epimerase: G8E00_13385.

## Reaction sequence 6
1) UDP-glucose <=> UDP-alpha-D-galactose (R00291, EC 5.1.3.2). Catalysed by UDP-glucose 4-epimerase: galE (G8E00_00570), galE (G8E00_08305).
2) UDP-alpha-D-galactose <=> UDP-alpha-D-galactofuranose (R00505, EC 5.4.99.9). Catalysed by UDP-galactopyranose mutase: glf (G8E00_13320).

## Reaction sequence 7 (genes listed for only part of it)
1) UDP-N-acetyl-alpha-D-glucosamine => UDP-N-acetyl-2-amino-2-deoxy-D-glucuronate. UDP-N-acetyl-alpha-D-glucosamine + 2 NAD+ + H2O <=> UDP-N-acetyl-2-amino-2-deoxy-D-glucuronate + 2 NADH + 2 H+ (R00421, EC 1.1.1.136). Catalysed by UDP-N-acetyl-D-glucosamine/UDP-N-acetyl-D-galactosamine dehydrogenase: tviB (G8E00_00500).
2) UDP-N-acetyl-2-amino-2-deoxy-D-glucuronate => UDP-2-acetamido-2-deoxy-alpha-D-ribo-hex-3-uluronate. UDP-N-acetyl-2-amino-2-deoxy-D-glucuronate + NAD+ <=> UDP-2-acetamido-2-deoxy-alpha-D-ribo-hex-3-uluronate + NADH + H+ (R10140, EC 1.1.1.335). Catalysed by UDP-N-acetyl-2-amino-2-deoxyglucuronate dehydrogenase: G8E00_00505.
3) UDP-2-acetamido-2-deoxy-alpha-D-ribo-hex-3-uluronate => UDP-2-acetamido-3-amino-2,3-dideoxy-alpha-D-glucuronate. UDP-2-acetamido-2-deoxy-alpha-D-ribo-hex-3-uluronate + L-Glutamate <=> UDP-2-acetamido-3-amino-2,3-dideoxy-alpha-D-glucuronate + 2-Oxoglutarate (R10141, EC 2.6.1.98). Catalysed by UDP-2-acetamido-2-deoxy-ribo-hexuluronate aminotransferase: G8E00_00515.
4) UDP-2-acetamido-3-amino-2,3-dideoxy-alpha-D-glucuronate => UDP-2,3-diacetamido-2,3-dideoxy-alpha-D-glucuronate. Acetyl-CoA + UDP-2-acetamido-3-amino-2,3-dideoxy-alpha-D-glucuronate <=> CoA + UDP-2,3-diacetamido-2,3-dideoxy-alpha-D-glucuronate (R10100, EC 2.3.1.201). Catalysed by UDP-2-acetamido-3-amino-2,3-dideoxy-glucuronate N-acetyltransferase: G8E00_00510.
5) UDP-2,3-diacetamido-2,3-dideoxy-alpha-D-glucuronate => UDP-2,3-diacetamido-2,3-dideoxy-alpha-D-mannuronate. Reaction R09600. No gene is listed for this step.

## Reaction sequence 8 (genes listed for only part of it)
1) alpha-D-Glucose => alpha-D-Glucose 6-phosphate. Reaction R01786 or R02189. No gene is listed for this step.
2) alpha-D-Glucose 6-phosphate => D-Glucose 1-phosphate. D-Glucose 1-phosphate <=> alpha-D-Glucose 6-phosphate (R00959, EC 5.4.2.2). Catalysed by phosphomannomutase / phosphoglucomutase: G8E00_04160.
3) D-Glucose 1-phosphate => UDP-glucose. UTP + D-Glucose 1-phosphate <=> Diphosphate + UDP-glucose (R00289, EC 2.7.7.9). Catalysed by UTP--glucose-1-phosphate uridylyltransferase: galU (G8E00_00555).

## Further reactions
  D-Mannose 6-phosphate <=> D-Mannose 1-phosphate (R01818, EC 5.4.2.8). Catalysed by phosphomannomutase: G8E00_00575; phosphomannomutase / phosphoglucomutase: G8E00_04160.
  UDP-N-acetyl-D-galactosamine => UDP-N-acetyl-D-galactosaminuronic acid. UDP-N-acetyl-D-galactosamine + 2 NAD+ + H2O <=> UDP-N-acetyl-D-galactosaminuronic acid + 2 NADH + 2 H+ (R06894, EC 1.1.1.-). Catalysed by UDP-N-acetyl-D-glucosamine/UDP-N-acetyl-D-galactosamine dehydrogenase: tviB.
  alpha-D-Glucose 6-phosphate <=> D-Fructose 6-phosphate (R13199, EC 5.3.1.9). Catalysed by glucose-6-phosphate isomerase: pgi (G8E00_00565).
  UDP-L-arabinose <=> UDP-L-arabinofuranose (R09009, EC 5.4.99.9). Catalysed by UDP-galactopyranose mutase: glf.
  N-Acetyl-D-glucosamine => N-Acetyl-alpha-D-glucosamine 1-phosphate. N-Acetyl-D-glucosamine + ATP <=> N-Acetyl-alpha-D-glucosamine 1-phosphate + ADP (R08968, EC 2.7.1.162, 2.7.1.-). Catalysed by N-acetylmuramate 1-kinase: G8E00_09590.

Name of this pathway: Biosynthesis of nucleotide sugars - Acinetobacter shaoyimingii
KEGG pathway asha01250
Class: Pathway map

## Modules complete in this genome
  CMP-KDO biosynthesis, ribulose-5P => CMP-KDO (M00063)
  dTDP-L-Rha biosynthesis, Glc-1P => dTDP-L-Rha (M00793)
  UDP-GlcNAc biosynthesis, prokaryotes, Fru-6P => UDP-GlcNAc (M00909)
  UDP-MurNAc biosynthesis, Fru-6P => UDP-MurNAc (M00995)
  UDP-GlcA/GalA biosynthesis, UDP-Glc => UDP-GlcA => UDP-GalA (M00999)
  UDP-MurNAc biosynthesis, anhMurNAc => UDP-MurNAc (M00996)
  UDP-Galf biosynthesis, UDP-Glc => UDP-Galf (M01004)
